946235.3 (emmamglass/ProbioticsAndWomensHealth): Fructose and mannose metabolism
Organism: Oceanobacillus massiliensis str. N'diop
13 reactions and 24 genes.
The model file names no subsystems; reactions are grouped by the subsystem or pathway that their identifiers have in BiGG, VMH, KEGG or MetaCyc, so a group may be only a fragment of its pathway.
Identifiers like oih:OB3375 are KEGG genes, often of other species, which seem to stand in for this genome's matching genes.

1. Protein-N(pai)-phosphohistidine:sugar N(pai)-phosphotransferase (rxn15351_c), EC 2.7.1.69
   beta-D-Mannose + Protein N-pros-phosphohistidine <=> D-mannose-6-phosphate + Protein histidine  (cytosol)
   Genes: oih:OB3375 or lalw:BTM29_03550 or lpq:AF91_15385 or oih:OB3374 or tap:GZ22_13010 or lzh:D1B17_12095

2. D-mannose-6-phosphate aldose-ketose-isomerase (rxn32684_c), EC 5.3.1.8
   D-mannose-6-phosphate <=> 6-O-phosphonato-beta-D-fructofuranose  (cytosol)
   Genes: vil:CFK37_10260

3. ATP:D-fructose 6-phosphotransferase (rxn32658_c), EC 2.7.1.1, 2.7.1.4
   ATP + D-Fructose <=> ADP + H+ + 6-O-phosphonato-beta-D-fructofuranose  (cytosol)
   Genes: ocn:CUC15_02195 or ocn:CUC15_16865

4. D-Mannitol-1-Phosphate:Nad+ 5-Oxidoreductase (rxn15354_c), EC 1.1.1.140
   D-mannitol-1-phosphate + NAD <=> NADH + H+ + 6-O-phosphonato-beta-D-fructofuranose  (cytosol)
   Genes: vil:CFK37_10315

5. Protein-N(pai)-phosphohistidine:sugar N(pai)-phosphotransferase (rxn06224_c), EC 2.7.1.69
   D-Mannitol + Protein N-pros-phosphohistidine <=> 1-O-phosphonato-D-mannitol + Protein histidine  (cytosol)
   Genes: vil:CFK37_10310 or dat:HRM2_08670 or oih:OB2603

6. Protein-N(pai)-phosphohistidine:sugar N(pai)-phosphotransferase (rxn06348_c), EC 2.7.1.69
   D-Fructose + Protein N-pros-phosphohistidine <=> D-fructose-1-phosphate + Protein histidine  (cytosol)
   Genes: ocn:CUC15_04175

7. D-Fructose 1-phosphate D-glyceraldehyde-3-phosphate-lyase (rxn38459_c), EC 4.1.2.13
   D-fructose-1-phosphate <=> Glycerone-phosphate + D-Glyceraldehyde  (cytosol)
   Genes: ocn:CUC15_17640

8. Fructose-1-Phosphate Kinase (rxn30019_c), EC 2.7.1.56
   ATP + D-fructose-1-phosphate <=> ADP + H+ + D-fructose-1,6-bisphosphate  (cytosol)
   Genes: ocn:CUC15_04180

9. alpha-D-Glucose aldose-ketose-isomerase (rxn32387_c), EC 5.3.1.5
   ALPHA-D-GLUCOSE <=> D-Fructose  (cytosol)
   Genes: hhd:HBHAL_1956

10. beta-D-Fructan fructohydrolase (rxn15088_c), EC 3.2.1.80
   Levan + H2O <=> D-Fructose  (cytosol)
   Genes: marf:CJ739_2575

11. D-Glucitol:NAD+ 2-oxidoreductase (rxn00634_c), EC 1.1.1.124, 1.1.1.138, 1.1.1.14
   Sorbitol + NAD <=> NADH + H+ + D-Fructose  (cytosol)
   Genes: vil:CFK37_10485 or vil:CFK37_10475

12. Mannose-1-Phosphate Guanylyltransferase (rxn33633_c), EC 2.7.7.13
   D-Mannose1-phosphate + GTP => PPi + GDP-mannose  (cytosol)
   Genes: nfn:NFRAN_0100 or msub:BK009_06535 or ful:C4N20_04100

13. D-Allose-6-Phosphate Aldose-Ketose-Isomerase (rxn08113_c), EC 5.3.1.-
   D-Allose 6-phosphate <=> Allulose 6-phosphate  (cytosol)
   Genes: hor:Hore_17930